iB21_1397 (pascalaldo/bigg_models_data): Tyrosine, Tryptophan, and Phenylalanine Metabolism
Organism: an organism or community that the file does not name
23 reactions and 24 genes.

1. 3-deoxy-D-arabino-heptulosonate 7-phosphate synthetase, EC 2.5.1.54
   H2O + D-Erythrose 4-phosphate + Phosphoenolpyruvate → 2-Dehydro-3-deoxy-D-arabino-heptonate 7-phosphate + Phosphate  (cytosol)
   Genes: B21_02454 or B21_00696 or B21_01662

2. 3-dehydroquinate synthase, EC 4.2.3.4
   2-Dehydro-3-deoxy-D-arabino-heptonate 7-phosphate → 3-Dehydroquinate + Phosphate  (cytosol)
   Genes: B21_03193

3. 3-dehydroquinate dehydratase, irreversible, EC 4.2.1.10
   3-Dehydroquinate → 3-Dehydroshikimate + H2O  (cytosol)
   Genes: B21_01651

4. shikimate dehydrogenase, EC 1.1.1.25, 1.1.1.282
   3-Dehydroshikimate + Nicotinamide adenine dinucleotide phosphate - reduced + H+ ⇌ Nicotinamide adenine dinucleotide phosphate + Shikimate  (cytosol)
   Genes: B21_01650 or B21_03083

5. shikimate kinase, EC 2.7.1.71
   ATP + Shikimate → Shikimate 5-phosphate + ADP + H+  (cytosol)
   Genes: B21_03194 or B21_00339

6. 3-phosphoshikimate 1-carboxyvinyltransferase, EC 2.5.1.19
   Shikimate 5-phosphate + Phosphoenolpyruvate ⇌ Phosphate + 5-O-(1-Carboxyvinyl)-3-phosphoshikimate  (cytosol)
   Genes: B21_00919

7. chorismate synthase, EC 4.2.3.5
   5-O-(1-Carboxyvinyl)-3-phosphoshikimate → chorismate + Phosphate  (cytosol)
   Genes: B21_02214

8. anthranilate synthase, EC 4.1.3.27
   chorismate + L-Glutamine → Pyruvate + L-Glutamate + H+ + Anthranilate  (cytosol)
   Genes: B21_01247 and B21_01248

9. acetyl-CoA:anthranilate acetyltransferase
   Anthranilate + Acetyl-CoA → Coenzyme A + N-Acetylanthranilate  (cytosol)
   Genes: B21_01433

10. anthranilate phosphoribosyltransferase, EC 2.4.2.18
   Anthranilate + 5-Phospho-alpha-D-ribose 1-diphosphate → N-(5-Phospho-D-ribosyl)anthranilate + Diphosphate  (cytosol)
   Genes: B21_01247

11. phosphoribosylanthranilate isomerase (irreversible), EC 5.3.1.24
   N-(5-Phospho-D-ribosyl)anthranilate → 1-(2-Carboxyphenylamino)-1-deoxy-D-ribulose 5-phosphate  (cytosol)
   Genes: B21_01246

12. indole-3-glycerol-phosphate synthase, EC 4.1.1.48
   1-(2-Carboxyphenylamino)-1-deoxy-D-ribulose 5-phosphate + H+ → H2O + CO2 + C'-(3-Indolyl)-glycerol 3-phosphate  (cytosol)
   Genes: B21_01246

13. tryptophan synthase (indoleglycerol phosphate), EC 4.2.1.20
   L-Serine + C'-(3-Indolyl)-glycerol 3-phosphate → H2O + Glyceraldehyde 3-phosphate + L-Tryptophan  (cytosol)
   Genes: B21_01244 and B21_01245

14. Tryptophanase (L-tryptophan), EC 4.1.99.1
   H2O + L-Tryptophan ⇌ Indole + Pyruvate + Ammonium  (cytosol)
   Genes: B21_03536

15. tryptophan synthase (indole), EC 4.2.1.122, 4.2.1.20
   Indole + L-Serine → H2O + L-Tryptophan  (cytosol)
   Genes: B21_01244 and B21_01245

16. tryptophan synthase (indoleglycerol phosphate), EC 4.1.2.8, 4.2.1.20
   C'-(3-Indolyl)-glycerol 3-phosphate → Indole + Glyceraldehyde 3-phosphate  (cytosol)
   Genes: B21_01244 and B21_01245

17. phenylalanine transaminase, EC 2.6.1.1, 2.6.1.5, 2.6.1.57
   2-Oxoglutarate + L-Phenylalanine ⇌ Phenylpyruvate + L-Glutamate  (cytosol)
   Genes: B21_03886 or B21_00939 or B21_03597

18. tyrosine transaminase, EC 2.6.1.1, 2.6.1.5, 2.6.1.57
   2-Oxoglutarate + L-Tyrosine ⇌ 3-(4-Hydroxyphenyl)pyruvate + L-Glutamate  (cytosol)
   Genes: B21_03886 or B21_00939

19. chorismate mutase, EC 5.4.99.5
   chorismate → Prephenate  (cytosol)
   Genes: B21_02452 or B21_02453

20. prephenate dehydrogenase, EC 1.3.1.12
   Nicotinamide adenine dinucleotide + Prephenate → Nicotinamide adenine dinucleotide - reduced + CO2 + 3-(4-Hydroxyphenyl)pyruvate  (cytosol)
   Genes: B21_02453

21. prephenate dehydratase, EC 4.2.1.51, 4.2.1.91
   H+ + Prephenate → H2O + CO2 + Phenylpyruvate  (cytosol)
   Genes: B21_02452

22. Quinate dehydrogenase, EC 1.1.1.24, 1.1.1.282
   Quinate + Nicotinamide adenine dinucleotide ⇌ Nicotinamide adenine dinucleotide - reduced + 3-Dehydroquinate + 2 H+  (cytosol)
   Genes: B21_01650

23. phospho-L-tyrosine phosphatase (periplasmic)
   H2O + Phosphotyrosine → L-Tyrosine + Phosphate  (periplasm)
   Genes: B21_03887